Pyruvate metabolism in Staphylococcus aureus subsp aureus M876
Subsystem of AGORA2 Staphylococcus aureus subsp aureus M876, a genome-scale metabolic model of Staphylococcus aureus subsp aureus M876, version 2.01. It holds 22 reactions and 27 genes.

- Aminoacetaldehyde + H2O + NAD+ <=> Glycine + 2 H+ + NADH in the cytosol. aldehyde dehydrogenase (aminoacetaldehyde, nad[c]) (EC 1.2.1.3), encoded by SAEG_RS17270 or SAEG_RS16370.
- (R)-Acetoin + NAD+ => Diacetyl + H+ + NADH in the cytosol. acetoin dehydrogenase (EC 1.1.1.5), encoded by SAEG_RS07485.
- CO2 + NADH + Succinyl-CoA => 2-Oxoglutarate + CoA + NAD+ in the cytosol. 2-Oxogluterate synthase (EC 1.2.4.2, 1.8.1.4, 2.3.1.61), encoded by SAEG_RS13350 or SAEG_RS13345.
- D-Glyceraldehyde + H+ + NADH <=> Glycerol + NAD+ in the cytosol. alcohol dehydrogenase (glycerol) (EC 1.1.1.1), encoded by SAEG_RS07595 or SAEG_RS09690 or SAEG_RS07045.
- glycerone + Phosphoenolpyruvate => Dihydroxyacetone phosphate + Pyruvate in the cytosol. Dihydroxyacetone phosphotransferase (EC 2.7.1.121), encoded by SAEG_RS09910 or SAEG_RS09910 or SAEG_RS09905 or SAEG_RS09900.
- D-lactate + NAD+ <=> H+ + NADH + Pyruvate in the cytosol. D-Lactate Dehydrogenase (EC 1.1.1.28), encoded by SAEG_RS06410 or SAEG_RS06240.
- CoA + Pyruvate => Acetyl-CoA + Formate in the cytosol. pyruvate formate lyase (EC 2.3.1.54), encoded by SAEG_RS07930 or SAEG_RS07935.
- Acetaldehyde + CoA + NAD+ <=> Acetyl-CoA + H+ + NADH in the cytosol. acetaldehyde dehydrogenase (acetylating) (EC 1.2.1.10), encoded by SAEG_RS07595.
- Acetyl-CoA + Carboxybiotin-carboxyl-carrier protein => Holocarboxylase (biotin covalent bound to Lys residue of apoC) + Malonyl-CoA in the cytosol. Acetyl-CoA:carbon-dioxide ligase (ADP-forming) (EC 6.4.1.2), encoded by SAEG_RS15020 and SAEG_RS15025.
- Acetyl-CoA + phosphate <=> Acetyl phosphate + CoA in the cytosol. phosphotransacetylase (EC 2.3.1.8), encoded by SAEG_RS09600.
- Acetate + ATP <=> Acetyl phosphate + ADP in the cytosol. acetate kinase (EC 2.7.2.1), encoded by SAEG_RS15075.
- Acetyl phosphate + H2O => Acetate + H+ + phosphate in the cytosol. acylphosphatase (2) (EC 3.6.1.7), encoded by SAEG_RS13305.
- H2O + Pyruvate + Ubiquinone-8 => Acetate + CO2 + Ubiquinol-8 in the cytosol. pyruvate oxidase (EC 1.2.2.2), encoded by SAEG_RS06310 or SAEG_RS06310.
- H+ + Pyruvate => Acetaldehyde + CO2 in the cytosol. pyruvate decarboxylase (EC 4.1.1.1), encoded by SAEG_RS07790.
- H2O + (R)-S-lactoylglutathionate(1-) => Reduced glutathione + H+ + D-lactate in the cytosol. Hydroxyacylglutathione Hydrolase (EC 3.1.2.6), encoded by SAEG_RS14325.
- 2 Ferricytochrome c + D-lactate => 2 Ferrocytochrome C + 2 H+ + Pyruvate in the cytosol. D-Lactate dehydrogenase irreversible (EC 1.1.2.4, 1.1.2.5), encoded by SAEG_RS06410 or SAEG_RS06240.
- D-lactate + Ubiquinone-8 => Pyruvate + Ubiquinol-8 in the cytosol. D-lactate dehydrogenase (EC 1.1.2.4), encoded by SAEG_RS06410 or SAEG_RS06240.
- H2O + (S)-lactaldehyde + NAD+ => 2 H+ + L-lactate + NADH in the cytosol. Lactaldehyde Dehydrogenase (EC 1.2.1.22), encoded by SAEG_RS07690.
- 2 Ferricytochrome c + L-lactate => 2 Ferrocytochrome C + 2 H+ + Pyruvate in the cytosol. L-Lactate dehydrogenase, irreversible, encoded by SAEG_RS06600 or SAEG_RS08010.
- L-lactate + Ubiquinone-8 => Pyruvate + Ubiquinol-8 in the cytosol. L-Lactate dehydrogenase (ubiquinone) (EC 1.1.2.3), encoded by SAEG_RS08010 or SAEG_RS06600.
- L-lactate + Menaquinone 8 => Menaquinol 8 + Pyruvate in the cytosol. L-Lactate dehydrogenase (menaquinone) (EC 1.1.2.3), encoded by SAEG_RS06600 or SAEG_RS08010.
- L-malate + NADP+ => CO2 + NADPH + Pyruvate in the cytosol. Malic Enzyme (NADP) (EC 1.1.1.40), encoded by SAEG_RS15030.